Lysine biosynthesis - Serratia sp. UGAL515B_01
KEGG pathway seru00300
Organism: Serratia sp. UGAL515B_01 (Prokaryotes > Bacteria > Enterobacteria > Serratia)
Projected from a reference pathway through KEGG orthologs, so not all of it need apply to this organism.
Only part of this genome's gene assignments is listed here.
Class: Metabolism > Amino acid metabolism

[Lysine biosynthesis, succinyl-DAP pathway, aspartate => lysine (module M00016, complete in this genome)]
Step 1: L-Aspartate => 4-Phospho-L-aspartate. ATP + L-Aspartate <=> ADP + 4-Phospho-L-aspartate (R00480, EC 2.7.2.4). Catalysed by aspartate kinase: lysC (OK023_15795); bifunctional aspartokinase / homoserine dehydrogenase 1: thrA (OK023_02605).
Step 2: 4-Phospho-L-aspartate => L-Aspartate 4-semialdehyde. L-Aspartate 4-semialdehyde + Orthophosphate + NADP+ <=> 4-Phospho-L-aspartate + NADPH + H+ (R02291, EC 1.2.1.11). Catalysed by aspartate-semialdehyde dehydrogenase: asd (OK023_16585).
Step 3: L-Aspartate 4-semialdehyde => (2S,4S)-4-Hydroxy-2,3,4,5-tetrahydrodipicolinate. Reaction R10147.
Step 4: (2S,4S)-4-Hydroxy-2,3,4,5-tetrahydrodipicolinate => 2,3,4,5-Tetrahydrodipicolinate. 2,3,4,5-Tetrahydrodipicolinate + NAD+ + H2O <=> (2S,4S)-4-Hydroxy-2,3,4,5-tetrahydrodipicolinate + NADH + H+ (R04198, EC 1.17.1.8). Catalysed by 4-hydroxy-tetrahydrodipicolinate reductase: dapB (OK023_02710). Alternatively: 2,3,4,5-Tetrahydrodipicolinate + NADP+ + H2O <=> (2S,4S)-4-Hydroxy-2,3,4,5-tetrahydrodipicolinate + NADPH + H+ (R04199, EC 1.17.1.8). Catalysed by 4-hydroxy-tetrahydrodipicolinate reductase: dapB.
Step 5: 2,3,4,5-Tetrahydrodipicolinate => N-Succinyl-2-L-amino-6-oxoheptanedioate. Succinyl-CoA + 2,3,4,5-Tetrahydrodipicolinate + H2O <=> CoA + N-Succinyl-2-L-amino-6-oxoheptanedioate (R04365, EC 2.3.1.117). Catalysed by 2,3,4,5-tetrahydropyridine-2,6-dicarboxylate N-succinyltransferase: dapD (OK023_12055).
Step 6: N-Succinyl-2-L-amino-6-oxoheptanedioate <=> N-Succinyl-LL-2,6-diaminoheptanedioate. Reaction R04475.
Step 7: N-Succinyl-LL-2,6-diaminoheptanedioate => LL-2,6-Diaminoheptanedioate. N-Succinyl-LL-2,6-diaminoheptanedioate + H2O <=> Succinate + LL-2,6-Diaminoheptanedioate (R02734, EC 3.5.1.18). Catalysed by succinyl-diaminopimelate desuccinylase: dapE (OK023_10925).
Step 8: LL-2,6-Diaminoheptanedioate <=> meso-2,6-Diaminoheptanedioate (R02735, EC 5.1.1.7). Catalysed by diaminopimelate epimerase: dapF (OK023_18475).
Step 9: meso-2,6-Diaminoheptanedioate => L-Lysine. Reaction R00451.

[Further reactions]
  meso-2,6-Diaminoheptanedioate => UDP-N-acetylmuramoyl-L-alanyl-gamma-D-glutamyl-meso-2,6-diaminopimelate. ATP + UDP-N-acetylmuramoyl-L-alanyl-D-glutamate + meso-2,6-Diaminoheptanedioate <=> ADP + Orthophosphate + UDP-N-acetylmuramoyl-L-alanyl-gamma-D-glutamyl-meso-2,6-diaminopimelate (R02788, EC 6.3.2.13). Catalysed by UDP-N-acetylmuramoyl-L-alanyl-D-glutamate--2,6-diaminopimelate ligase: murE (OK023_02975).
  UDP-N-acetylmuramoyl-L-alanyl-gamma-D-glutamyl-meso-2,6-diaminopimelate => UDP-N-acetylmuramoyl-L-alanyl-D-glutamyl-6-carboxy-L-lysyl-D-alanyl-D-alanine. ATP + UDP-N-acetylmuramoyl-L-alanyl-gamma-D-glutamyl-meso-2,6-diaminopimelate + D-Alanyl-D-alanine <=> ADP + Orthophosphate + UDP-N-acetylmuramoyl-L-alanyl-D-glutamyl-6-carboxy-L-lysyl-D-alanyl-D-alanine (R04617, EC 6.3.2.10). Catalysed by UDP-N-acetylmuramoyl-tripeptide--D-alanyl-D-alanine ligase: murF (OK023_02980).
  L-Homoserine <=> L-Aspartate 4-semialdehyde. L-Homoserine + NAD+ <=> L-Aspartate 4-semialdehyde + NADH + H+ (R01773, EC 1.1.1.3). Catalysed by bifunctional aspartokinase / homoserine dehydrogenase 1: thrA.
  L-Homoserine <=> L-Aspartate 4-semialdehyde. L-Homoserine + NADP+ <=> L-Aspartate 4-semialdehyde + NADPH + H+ (R01775, EC 1.1.1.3). Catalysed by bifunctional aspartokinase / homoserine dehydrogenase 1: thrA.

[Modules complete in this genome]
  Lysine biosynthesis, succinyl-DAP pathway, aspartate => lysine (M00016)
